Reactions with no subsystem in Saccharomyces cerevisiae S288C (part 33 of 121)
Subsystem of modelSCE_PHO (edkerk/pcSecYeastSpecies), a genome-scale metabolic model of Saccharomyces cerevisiae S288C. It holds 21266 reactions and 874 genes.

7034. YHL036W cycle accumulation sec acc kar2p complex
   140 H2O + 140 ATP + YHL036W_misf2 => 140 H+ + 140 phosphate + 140 ADP + YHL036W_misfolding_acc  (endoplasmic reticulum)

7035. YHL036W ERAD sec Dsk2p Rad23p Uba1p complex
   YHL036W_misf_G6 => YHL036W_misfolding  (cytoplasm)

7036. YHL036W_degradation_misfolding_c
   YHL036W_misfolding => YHL036W_subunit  (cytoplasm)

7037. r_YHL036W_subunit_degradation
   709 H2O + 709 ATP + YHL036W_subunit => 709 H+ + 709 phosphate + 19 L-glutamate + 14 L-methionine + 33 L-alanine + 9 L-glutamine + 709 ADP + 13 L-aspartate + 40 L-glycine + 13 L-arginine + 16 L-asparagine + 52 L-serine + 9 L-cysteine + 8 L-histidine + 47 L-isoleucine + 24 L-proline + 27 L-threonine + 10 L-tryptophan + 20 L-tyrosine + 61 L-leucine + 28 L-lysine + 51 L-phenylalanine + 53 L-valine  (cytoplasm)

7038. YHL036W_COPII_TransM_ERGL1B_sec_Sec12p_Sar1p_Sec23p_Sec24p_Bet1p_Bos1p_complex Pre budding complex forming for soluble proteins
   H2O + GTP + YHL036W => H+ + phosphate + GDP + YHL036W_COP_coated  (endoplasmic reticulum)

7039. YHL036W Mature
   YHL036W => YHL036W_mature  (Golgi)

7040. YHR001W_A folding into m
   YHR001W_A_peptide => YHR001W_A_folding  (mitochondrion)

7041. YHR001W_A Misfolding
   YHR001W_A_folding => YHR001W_A_misfolding  (mitochondrion)

7042. YHR001W_A Misfolding
   YHR001W_A_misfolding => YHR001W_A_subunit  (mitochondrion)

7043. YHR002W folding into m
   YHR002W_peptide => YHR002W_folding  (mitochondrion)

7044. YHR002W Misfolding
   YHR002W_folding => YHR002W_misfolding  (mitochondrion)

7045. YHR002W Misfolding
   YHR002W_misfolding => YHR002W_subunit  (mitochondrion)

7046. YHR007C ERAD misfold sec Kar2p complex
   13 H2O + 13 ATP + YHR007C => 13 H+ + 13 phosphate + 13 ADP + YHR007C_misf  (endoplasmic reticulum)

7047. YHR007C_ERAD2B
   YHR007C_misf => YHR007C_misf_G1  (endoplasmic reticulum)

7048. YHR007C_ER no real function3
   YHR007C_misf_G1 => YHR007C_misf_G2  (endoplasmic reticulum)

7049. YHR007C_ER no real function4
   YHR007C_misf_G2 => YHR007C_misf_G3  (endoplasmic reticulum)

7050. YHR007C_GPImisfoldII
   YHR007C_misf_G3 => YHR007C_misf_G4  (endoplasmic reticulum)

7051. YHR007C_Survaliancecplx formation of misfoled protein_Yos9p_Hrd3p_Hrd1p_Usa1p_Der1p
   YHR007C_misf_G4 => YHR007C_misf_G5  (endoplasmic reticulum)

7052. YHR007C_cycle_accumulation
   YHR007C_misf => YHR007C_misf2  (endoplasmic reticulum)

7053. YHR007C cycle accumulation sec acc kar2p complex
   130 H2O + 130 ATP + YHR007C_misf2 => 130 H+ + 130 phosphate + 130 ADP + YHR007C_misfolding_acc  (endoplasmic reticulum)

7054. YHR007C ERAD sec Dsk2p Rad23p Uba1p complex
   YHR007C_misf_G6 => YHR007C_misfolding  (cytoplasm)

7055. YHR007C_degradation_misfolding_c
   YHR007C_misfolding => YHR007C_subunit  (cytoplasm)

7056. r_YHR007C_subunit_degradation
   689 H2O + 689 ATP + YHR007C_subunit => 689 H+ + 689 phosphate + 31 L-glutamate + 19 L-methionine + 30 L-alanine + 17 L-glutamine + 689 ADP + 25 L-aspartate + 34 L-glycine + 25 L-arginine + 18 L-asparagine + 32 L-serine + 4 L-cysteine + 18 L-histidine + 33 L-isoleucine + 30 L-proline + 28 L-threonine + 7 L-tryptophan + 29 L-tyrosine + 52 L-leucine + 37 L-lysine + 27 L-phenylalanine + 35 L-valine  (cytoplasm)

7057. YHR007C_COPII_TransM_ERGL1B_sec_Sec12p_Sar1p_Sec23p_Sec24p_Bet1p_Bos1p_complex Pre budding complex forming for soluble proteins
   H2O + GTP + YHR007C => H+ + phosphate + GDP + YHR007C_COP_coated  (endoplasmic reticulum)

7058. YHR007C Mature
   YHR007C => YHR007C_mature  (Golgi)

7059. YHR008C folding into m
   YHR008C_peptide => YHR008C_folding  (mitochondrion)

7060. YHR008C Misfolding
   YHR008C_folding => YHR008C_misfolding  (mitochondrion)

7061. YHR008C Misfolding
   YHR008C_misfolding => YHR008C_subunit  (mitochondrion)

7062. YHR011W folding into m
   YHR011W_peptide => YHR011W_folding  (mitochondrion)

7063. YHR011W Misfolding
   YHR011W_folding => YHR011W_misfolding  (mitochondrion)

7064. YHR011W Misfolding
   YHR011W_misfolding => YHR011W_subunit  (mitochondrion)

7065. YHR037W folding into m
   YHR037W_peptide => YHR037W_folding  (mitochondrion)

7066. YHR037W Misfolding
   YHR037W_folding => YHR037W_misfolding  (mitochondrion)

7067. YHR037W Misfolding
   YHR037W_misfolding => YHR037W_subunit  (mitochondrion)

7068. YHR039C A ERAD misfold sec Kar2p complex
   3 H2O + 3 ATP + YHR039C_A => 3 H+ + 3 phosphate + 3 ADP + YHR039C_A_misf  (endoplasmic reticulum)

7069. YHR039C_A_ERAD2B
   YHR039C_A_misf => YHR039C_A_misf_G1  (endoplasmic reticulum)

7070. YHR039C_A_ER no real function3
   YHR039C_A_misf_G1 => YHR039C_A_misf_G2  (endoplasmic reticulum)

7071. YHR039C_A_ER no real function4
   YHR039C_A_misf_G2 => YHR039C_A_misf_G3  (endoplasmic reticulum)

7072. YHR039C A GPImisfoldII
   YHR039C_A_misf_G3 => YHR039C_A_misf_G4  (endoplasmic reticulum)

7073. YHR039C_A_Survaliancecplx formation of misfoled protein_Yos9p_Hrd3p_Hrd1p_Usa1p_Der1p
   YHR039C_A_misf_G4 => YHR039C_A_misf_G5  (endoplasmic reticulum)

7074. YHR039C_A_cycle_accumulation
   YHR039C_A_misf => YHR039C_A_misf2  (endoplasmic reticulum)

7075. YHR039C A cycle accumulation sec acc kar2p complex
   30 H2O + 30 ATP + YHR039C_A_misf2 => 30 H+ + 30 phosphate + 30 ADP + YHR039C_A_misfolding_acc  (endoplasmic reticulum)

7076. YHR039C A ERAD sec Dsk2p Rad23p Uba1p complex
   YHR039C_A_misf_G6 => YHR039C_A_misfolding  (cytoplasm)

7077. YHR039C_A_degradation_misfolding_c
   YHR039C_A_misfolding => YHR039C_A_subunit  (cytoplasm)

7078. r_YHR039C_A_subunit_degradation
   148 H2O + 148 ATP + YHR039C_A_subunit => 148 H+ + 148 phosphate + 15 L-glutamate + 2 L-methionine + 14 L-alanine + 7 L-glutamine + 148 ADP + 6 L-aspartate + 6 L-glycine + 2 L-arginine + 3 L-asparagine + 4 L-serine + 2 L-histidine + 10 L-isoleucine + L-proline + 3 L-threonine + 2 L-tyrosine + 8 L-leucine + 22 L-lysine + L-phenylalanine + 7 L-valine  (cytoplasm)

7079. YHR039C_A_s_COPII_normal_ERGL1A_sec_Sec12p_Sar1p_Sec23p_Sec24p_Erv29p_Bet1p_Bos1p_complex Pre budding complex forming for soluble proteins
   H2O + GTP + YHR039C_A => H+ + phosphate + GDP + YHR039C_A_COP_coated  (endoplasmic reticulum)

7080. YHR039C_A Mature
   YHR039C_A => YHR039C_A_mature  (Golgi)

7081. YHR042W ERAD misfold sec Kar2p complex
   17 H2O + 17 ATP + YHR042W => 17 H+ + 17 phosphate + 17 ADP + YHR042W_misf  (endoplasmic reticulum)

7082. YHR042W_ERAD2B
   YHR042W_misf => YHR042W_misf_G1  (endoplasmic reticulum)

7083. YHR042W_ER no real function3
   YHR042W_misf_G1 => YHR042W_misf_G2  (endoplasmic reticulum)

7084. YHR042W_ER no real function4
   YHR042W_misf_G2 => YHR042W_misf_G3  (endoplasmic reticulum)

7085. YHR042W_GPImisfoldII
   YHR042W_misf_G3 => YHR042W_misf_G4  (endoplasmic reticulum)

7086. YHR042W_Survaliancecplx formation of misfoled protein_Yos9p_Hrd3p_Hrd1p_Usa1p_Der1p
   YHR042W_misf_G4 => YHR042W_misf_G5  (endoplasmic reticulum)

7087. YHR042W_cycle_accumulation
   YHR042W_misf => YHR042W_misf2  (endoplasmic reticulum)

7088. YHR042W cycle accumulation sec acc kar2p complex
   170 H2O + 170 ATP + YHR042W_misf2 => 170 H+ + 170 phosphate + 170 ADP + YHR042W_misfolding_acc  (endoplasmic reticulum)

7089. YHR042W ERAD sec Dsk2p Rad23p Uba1p complex
   YHR042W_misf_G6 => YHR042W_misfolding  (cytoplasm)

7090. YHR042W_degradation_misfolding_c
   YHR042W_misfolding => YHR042W_subunit  (cytoplasm)

7091. r_YHR042W_subunit_degradation
   871 H2O + 871 ATP + YHR042W_subunit => 871 H+ + 871 phosphate + 42 L-glutamate + 13 L-methionine + 46 L-alanine + 22 L-glutamine + 871 ADP + 45 L-aspartate + 41 L-glycine + 21 L-arginine + 43 L-asparagine + 54 L-serine + 4 L-cysteine + 12 L-histidine + 36 L-isoleucine + 35 L-proline + 36 L-threonine + 5 L-tryptophan + 27 L-tyrosine + 62 L-leucine + 44 L-lysine + 35 L-phenylalanine + 48 L-valine  (cytoplasm)

7092. YHR042W_COPII_TransM_ERGL1B_sec_Sec12p_Sar1p_Sec23p_Sec24p_Bet1p_Bos1p_complex Pre budding complex forming for soluble proteins
   H2O + GTP + YHR042W => H+ + phosphate + GDP + YHR042W_COP_coated  (endoplasmic reticulum)

7093. YHR042W Mature
   YHR042W => YHR042W_mature  (Golgi)

7094. YHR043C folding into n
   YHR043C_peptide => YHR043C_folding  (nucleus)

7095. YHR043C Misfolding
   YHR043C_folding => YHR043C_misfolding  (nucleus)

7096. YHR043C Misfolding
   YHR043C_misfolding => YHR043C_subunit  (nucleus)

7097. YHR051W folding into m
   YHR051W_peptide => YHR051W_folding  (mitochondrion)

7098. YHR051W Misfolding
   YHR051W_folding => YHR051W_misfolding  (mitochondrion)

7099. YHR051W Misfolding
   YHR051W_misfolding => YHR051W_subunit  (mitochondrion)

7100. YHR067W folding into m
   YHR067W_peptide => YHR067W_folding  (mitochondrion)

7101. YHR067W Misfolding
   YHR067W_folding => YHR067W_misfolding  (mitochondrion)

7102. YHR067W Misfolding
   YHR067W_misfolding => YHR067W_subunit  (mitochondrion)

7103. YHR072W ERAD misfold sec Kar2p complex
   18 H2O + 18 ATP + YHR072W => 18 H+ + 18 phosphate + 18 ADP + YHR072W_misf  (endoplasmic reticulum)

7104. YHR072W_ERAD2B
   YHR072W_misf => YHR072W_misf_G1  (endoplasmic reticulum)

7105. YHR072W_ER no real function3
   YHR072W_misf_G1 => YHR072W_misf_G2  (endoplasmic reticulum)

7106. YHR072W_ER no real function4
   YHR072W_misf_G2 => YHR072W_misf_G3  (endoplasmic reticulum)

7107. YHR072W_GPImisfoldII
   YHR072W_misf_G3 => YHR072W_misf_G4  (endoplasmic reticulum)

7108. YHR072W_Survaliancecplx formation of misfoled protein_Yos9p_Hrd3p_Hrd1p_Usa1p_Der1p
   YHR072W_misf_G4 => YHR072W_misf_G5  (endoplasmic reticulum)

7109. YHR072W_cycle_accumulation
   YHR072W_misf => YHR072W_misf2  (endoplasmic reticulum)

7110. YHR072W cycle accumulation sec acc kar2p complex
   180 H2O + 180 ATP + YHR072W_misf2 => 180 H+ + 180 phosphate + 180 ADP + YHR072W_misfolding_acc  (endoplasmic reticulum)

7111. YHR072W ERAD sec Dsk2p Rad23p Uba1p complex
   YHR072W_misf_G6 => YHR072W_misfolding  (cytoplasm)

7112. YHR072W_degradation_misfolding_c
   YHR072W_misfolding => YHR072W_subunit  (cytoplasm)

7113. r_YHR072W_subunit_degradation
   950 H2O + 950 ATP + YHR072W_subunit => 950 H+ + 950 phosphate + 51 L-glutamate + 16 L-methionine + 45 L-alanine + 21 L-glutamine + 950 ADP + 30 L-aspartate + 48 L-glycine + 31 L-arginine + 28 L-asparagine + 51 L-serine + 15 L-cysteine + 20 L-histidine + 42 L-isoleucine + 41 L-proline + 43 L-threonine + 17 L-tryptophan + 40 L-tyrosine + 66 L-leucine + 41 L-lysine + 42 L-phenylalanine + 44 L-valine  (cytoplasm)

7114. YHR072W_s_COPII_normal_ERGL1A_sec_Sec12p_Sar1p_Sec23p_Sec24p_Erv29p_Bet1p_Bos1p_complex Pre budding complex forming for soluble proteins
   H2O + GTP + YHR072W => H+ + phosphate + GDP + YHR072W_COP_coated  (endoplasmic reticulum)

7115. YHR072W Mature
   YHR072W => YHR072W_mature  (Golgi)

7116. YHR072W_mature_GLER3_final demand
   YHR072W_mature => YHR072W_folding  (endoplasmic reticulum)

7117. YHR074W folding into n
   YHR074W_peptide => YHR074W_folding  (nucleus)

7118. YHR074W Misfolding
   YHR074W_folding => YHR074W_misfolding  (nucleus)

7119. YHR074W Misfolding
   YHR074W_misfolding => YHR074W_subunit  (nucleus)

7120. YHR079C_degradation_misfolding_c
   YHR079C_misfolding => YHR079C_subunit  (cytoplasm)

7121. r_YHR079C_subunit_degradation
   1426 H2O + 1426 ATP + YHR079C_subunit => 1426 H+ + 1426 phosphate + 72 L-glutamate + 25 L-methionine + 40 L-alanine + 33 L-glutamine + 1426 ADP + 72 L-aspartate + 54 L-glycine + 57 L-arginine + 68 L-asparagine + 114 L-serine + 13 L-cysteine + 25 L-histidine + 80 L-isoleucine + 54 L-proline + 48 L-threonine + 8 L-tryptophan + 39 L-tyrosine + 118 L-leucine + 72 L-lysine + 51 L-phenylalanine + 55 L-valine  (cytoplasm)

7122. YHR079C M8 GLNG Golgi N linked glycosylation I sec Och1p complex
   4 GDP-alpha-D-mannose + YHR079C_M8 => 4 GDP + YHR079C_M8_GNG_G1  (Golgi)

7123. YHR079C M8 GLNG Golgi N linked glycosylation II sec MPOLI complex
   36 GDP-alpha-D-mannose + YHR079C_M8_GNG_G1 => 36 GDP + YHR079C_M8_GNG_G2  (Golgi)

7124. YHR079C M8 GLNG Golgi N linked glycosylation III sec MPoLII complex
   120 GDP-alpha-D-mannose + YHR079C_M8_GNG_G2 => 120 GDP + YHR079C_M8_GNG_G3  (Golgi)

7125. YHR079C M8 GLNG Golgi N linked glycosylation II sec Mnn1p Mnn2p Mnn5p complex
   4 GDP-alpha-D-mannose + YHR079C_M8_GNG_G3 => 4 GDP + YHR079C_M8_GNG_G4  (Golgi)

7126. YHR079C_M8_GNG_G4 Mature
   YHR079C_M8_GNG_G4 => YHR079C_M8_GNG_G4_mature  (Golgi)

7127. YHR091C folding into m
   YHR091C_peptide => YHR091C_folding  (mitochondrion)

7128. YHR091C Misfolding
   YHR091C_folding => YHR091C_misfolding  (mitochondrion)

7129. YHR091C Misfolding
   YHR091C_misfolding => YHR091C_subunit  (mitochondrion)

7130. YHR092C_degradation_misfolding_c
   YHR092C_misfolding => YHR092C_subunit  (cytoplasm)

7131. r_YHR092C_subunit_degradation
   748 H2O + 748 ATP + YHR092C_subunit => 748 H+ + 748 phosphate + 28 L-glutamate + 21 L-methionine + 41 L-alanine + 14 L-glutamine + 748 ADP + 21 L-aspartate + 53 L-glycine + 18 L-arginine + 22 L-asparagine + 40 L-serine + 13 L-cysteine + 5 L-histidine + 43 L-isoleucine + 22 L-proline + 36 L-threonine + 13 L-tryptophan + 26 L-tyrosine + 39 L-leucine + 29 L-lysine + 42 L-phenylalanine + 51 L-valine  (cytoplasm)

7132. YHR092C M8 GLNG Golgi N linked glycosylation I sec Och1p complex
   GDP-alpha-D-mannose + YHR092C_M8 => GDP + YHR092C_M8_GNG_G1  (Golgi)

7133. YHR092C M8 GLNG Golgi N linked glycosylation II sec MPOLI complex
   9 GDP-alpha-D-mannose + YHR092C_M8_GNG_G1 => 9 GDP + YHR092C_M8_GNG_G2  (Golgi)

7134. YHR092C M8 GLNG Golgi N linked glycosylation III sec MPoLII complex
   30 GDP-alpha-D-mannose + YHR092C_M8_GNG_G2 => 30 GDP + YHR092C_M8_GNG_G3  (Golgi)

7135. YHR092C M8 GLNG Golgi N linked glycosylation II sec Mnn1p Mnn2p Mnn5p complex
   GDP-alpha-D-mannose + YHR092C_M8_GNG_G3 => GDP + YHR092C_M8_GNG_G4  (Golgi)

7136. YHR092C_M8_GNG_G4 Mature
   YHR092C_M8_GNG_G4 => YHR092C_M8_GNG_G4_mature  (Golgi)

7137. YHR094C_degradation_misfolding_c
   YHR094C_misfolding => YHR094C_subunit  (cytoplasm)

7138. r_YHR094C_subunit_degradation
   741 H2O + 741 ATP + YHR094C_subunit => 741 H+ + 741 phosphate + 22 L-glutamate + 25 L-methionine + 37 L-alanine + 17 L-glutamine + 741 ADP + 18 L-aspartate + 54 L-glycine + 21 L-arginine + 22 L-asparagine + 48 L-serine + 18 L-cysteine + 6 L-histidine + 42 L-isoleucine + 24 L-proline + 29 L-threonine + 12 L-tryptophan + 29 L-tyrosine + 35 L-leucine + 20 L-lysine + 42 L-phenylalanine + 50 L-valine  (cytoplasm)

7139. YHR094C M8 GLNG Golgi N linked glycosylation I sec Och1p complex
   GDP-alpha-D-mannose + YHR094C_M8 => GDP + YHR094C_M8_GNG_G1  (Golgi)

7140. YHR094C M8 GLNG Golgi N linked glycosylation II sec MPOLI complex
   9 GDP-alpha-D-mannose + YHR094C_M8_GNG_G1 => 9 GDP + YHR094C_M8_GNG_G2  (Golgi)

7141. YHR094C M8 GLNG Golgi N linked glycosylation III sec MPoLII complex
   30 GDP-alpha-D-mannose + YHR094C_M8_GNG_G2 => 30 GDP + YHR094C_M8_GNG_G3  (Golgi)

7142. YHR094C M8 GLNG Golgi N linked glycosylation II sec Mnn1p Mnn2p Mnn5p complex
   GDP-alpha-D-mannose + YHR094C_M8_GNG_G3 => GDP + YHR094C_M8_GNG_G4  (Golgi)

7143. YHR094C_M8_GNG_G4 Mature
   YHR094C_M8_GNG_G4 => YHR094C_M8_GNG_G4_mature  (Golgi)

7144. YHR096C_degradation_misfolding_c
   YHR096C_misfolding => YHR096C_subunit  (cytoplasm)

7145. r_YHR096C_subunit_degradation
   769 H2O + 769 ATP + YHR096C_subunit => 769 H+ + 769 phosphate + 31 L-glutamate + 22 L-methionine + 32 L-alanine + 18 L-glutamine + 769 ADP + 18 L-aspartate + 53 L-glycine + 26 L-arginine + 24 L-asparagine + 49 L-serine + 15 L-cysteine + 2 L-histidine + 39 L-isoleucine + 23 L-proline + 41 L-threonine + 12 L-tryptophan + 30 L-tyrosine + 45 L-leucine + 25 L-lysine + 41 L-phenylalanine + 47 L-valine  (cytoplasm)

7146. YHR096C M8 GLNG Golgi N linked glycosylation I sec Och1p complex
   2 GDP-alpha-D-mannose + YHR096C_M8 => 2 GDP + YHR096C_M8_GNG_G1  (Golgi)

7147. YHR096C M8 GLNG Golgi N linked glycosylation II sec MPOLI complex
   18 GDP-alpha-D-mannose + YHR096C_M8_GNG_G1 => 18 GDP + YHR096C_M8_GNG_G2  (Golgi)

7148. YHR096C M8 GLNG Golgi N linked glycosylation III sec MPoLII complex
   60 GDP-alpha-D-mannose + YHR096C_M8_GNG_G2 => 60 GDP + YHR096C_M8_GNG_G3  (Golgi)

7149. YHR096C M8 GLNG Golgi N linked glycosylation II sec Mnn1p Mnn2p Mnn5p complex
   2 GDP-alpha-D-mannose + YHR096C_M8_GNG_G3 => 2 GDP + YHR096C_M8_GNG_G4  (Golgi)

7150. YHR096C_M8_GNG_G4 Mature
   YHR096C_M8_GNG_G4 => YHR096C_M8_GNG_G4_mature  (Golgi)

7151. YHR100C folding into m
   YHR100C_peptide => YHR100C_folding  (mitochondrion)

7152. YHR100C Misfolding
   YHR100C_folding => YHR100C_misfolding  (mitochondrion)

7153. YHR100C Misfolding
   YHR100C_misfolding => YHR100C_subunit  (mitochondrion)

7154. YHR106W_DSB_PDI_BIP_NEFS_complex Formation of folding complex with Kar2ATP and disulfide bond formation
   8.575 H2O + 8.575 ATP + YHR106W => 8.575 H+ + 8.575 phosphate + 8.575 ADP + YHR106W_Kar2ATPcplx  (endoplasmic reticulum)

7155. YHR106W DSB ERAD sec Dsk2p Rad23p Uba1p complex
   YHR106W_DSB_misf_G6 => YHR106W_misfolding  (cytoplasm)

7156. YHR106W_degradation_misfolding_c
   YHR106W_misfolding => YHR106W_subunit  (cytoplasm)

7157. r_YHR106W_subunit_degradation
   444 H2O + 444 ATP + YHR106W_subunit => 444 H+ + 444 phosphate + 24 L-glutamate + 11 L-methionine + 35 L-alanine + 9 L-glutamine + 444 ADP + 14 L-aspartate + 28 L-glycine + 16 L-arginine + 14 L-asparagine + 26 L-serine + 4 L-cysteine + 7 L-histidine + 26 L-isoleucine + 14 L-proline + 24 L-threonine + 2 L-tryptophan + 9 L-tyrosine + 23 L-leucine + 20 L-lysine + 14 L-phenylalanine + 23 L-valine  (cytoplasm)

7158. YHR106W_DSB Mature
   YHR106W_DSB => YHR106W_DSB_mature  (Golgi)

7159. YHR119W folding into n
   YHR119W_peptide => YHR119W_folding  (nucleus)

7160. YHR119W Misfolding
   YHR119W_folding => YHR119W_misfolding  (nucleus)

7161. YHR119W Misfolding
   YHR119W_misfolding => YHR119W_subunit  (nucleus)

7162. YHR123W ERAD misfold sec Kar2p complex
   10 H2O + 10 ATP + YHR123W => 10 H+ + 10 phosphate + 10 ADP + YHR123W_misf  (endoplasmic reticulum)

7163. YHR123W_ERAD2B
   YHR123W_misf => YHR123W_misf_G1  (endoplasmic reticulum)

7164. YHR123W_ER no real function3
   YHR123W_misf_G1 => YHR123W_misf_G2  (endoplasmic reticulum)

7165. YHR123W_ER no real function4
   YHR123W_misf_G2 => YHR123W_misf_G3  (endoplasmic reticulum)

7166. YHR123W_GPImisfoldII
   YHR123W_misf_G3 => YHR123W_misf_G4  (endoplasmic reticulum)

7167. YHR123W_Survaliancecplx formation of misfoled protein_Yos9p_Hrd3p_Hrd1p_Usa1p_Der1p
   YHR123W_misf_G4 => YHR123W_misf_G5  (endoplasmic reticulum)

7168. YHR123W_cycle_accumulation
   YHR123W_misf => YHR123W_misf2  (endoplasmic reticulum)

7169. YHR123W cycle accumulation sec acc kar2p complex
   100 H2O + 100 ATP + YHR123W_misf2 => 100 H+ + 100 phosphate + 100 ADP + YHR123W_misfolding_acc  (endoplasmic reticulum)

7170. YHR123W ERAD sec Dsk2p Rad23p Uba1p complex
   YHR123W_misf_G6 => YHR123W_misfolding  (cytoplasm)

7171. YHR123W_degradation_misfolding_c
   YHR123W_misfolding => YHR123W_subunit  (cytoplasm)

7172. r_YHR123W_subunit_degradation
   508 H2O + 508 ATP + YHR123W_subunit => 508 H+ + 508 phosphate + 12 L-glutamate + 12 L-methionine + 19 L-alanine + 11 L-glutamine + 508 ADP + 16 L-aspartate + 23 L-glycine + 9 L-arginine + 17 L-asparagine + 35 L-serine + 6 L-cysteine + 10 L-histidine + 36 L-isoleucine + 13 L-proline + 26 L-threonine + 8 L-tryptophan + 22 L-tyrosine + 44 L-leucine + 14 L-lysine + 33 L-phenylalanine + 26 L-valine  (cytoplasm)

7173. YHR123W_COPII_TransM_ERGL1B_sec_Sec12p_Sar1p_Sec23p_Sec24p_Bet1p_Bos1p_complex Pre budding complex forming for soluble proteins
   H2O + GTP + YHR123W => H+ + phosphate + GDP + YHR123W_COP_coated  (endoplasmic reticulum)

7174. YHR123W Mature
   YHR123W => YHR123W_mature  (Golgi)

7175. YHR162W folding into m
   YHR162W_peptide => YHR162W_folding  (mitochondrion)

7176. YHR162W Misfolding
   YHR162W_folding => YHR162W_misfolding  (mitochondrion)

7177. YHR162W Misfolding
   YHR162W_misfolding => YHR162W_subunit  (mitochondrion)

7178. YHR190W ERAD misfold sec Kar2p complex
   11 H2O + 11 ATP + YHR190W => 11 H+ + 11 phosphate + 11 ADP + YHR190W_misf  (endoplasmic reticulum)

7179. YHR190W_ERAD2B
   YHR190W_misf => YHR190W_misf_G1  (endoplasmic reticulum)

7180. YHR190W_ER no real function3
   YHR190W_misf_G1 => YHR190W_misf_G2  (endoplasmic reticulum)

7181. YHR190W_ER no real function4
   YHR190W_misf_G2 => YHR190W_misf_G3  (endoplasmic reticulum)

7182. YHR190W_GPImisfoldII
   YHR190W_misf_G3 => YHR190W_misf_G4  (endoplasmic reticulum)

7183. YHR190W sec Cue1p Ubc6p Ubc7p Hrd1p Hrd3p Der1p complex
   YHR190W_misf_G4 => YHR190W_misf_G5  (endoplasmic reticulum)

7184. YHR190W_ERADM2_sec_Cue1p_Ubc6p_Ubc7p_Doa10p_complex
   YHR190W_misf_G4 => YHR190W_misf_G5  (endoplasmic reticulum)

7185. YHR190W_cycle_accumulation
   YHR190W_misf => YHR190W_misf2  (endoplasmic reticulum)

7186. YHR190W cycle accumulation sec acc kar2p complex
   110 H2O + 110 ATP + YHR190W_misf2 => 110 H+ + 110 phosphate + 110 ADP + YHR190W_misfolding_acc  (endoplasmic reticulum)

7187. YHR190W ERAD sec Dsk2p Rad23p Uba1p complex
   YHR190W_misf_G6 => YHR190W_misfolding  (cytoplasm)

7188. YHR190W_degradation_misfolding_c
   YHR190W_misfolding => YHR190W_subunit  (cytoplasm)

7189. r_YHR190W_subunit_degradation
   577 H2O + 577 ATP + YHR190W_subunit => 577 H+ + 577 phosphate + 33 L-glutamate + 12 L-methionine + 21 L-alanine + 18 L-glutamine + 577 ADP + 27 L-aspartate + 16 L-glycine + 18 L-arginine + 22 L-asparagine + 21 L-serine + 8 L-cysteine + 14 L-histidine + 32 L-isoleucine + 16 L-proline + 20 L-threonine + 3 L-tryptophan + 23 L-tyrosine + 64 L-leucine + 29 L-lysine + 22 L-phenylalanine + 26 L-valine  (cytoplasm)

7190. YHR190W_COPII_TransM_ERGL1B_sec_Sec12p_Sar1p_Sec23p_Sec24p_Bet1p_Bos1p_complex Pre budding complex forming for soluble proteins
   H2O + GTP + YHR190W => H+ + phosphate + GDP + YHR190W_COP_coated  (endoplasmic reticulum)

7191. YHR190W Mature
   YHR190W => YHR190W_mature  (Golgi)

7192. YHR208W folding into m
   YHR208W_peptide => YHR208W_folding  (mitochondrion)

7193. YHR208W Misfolding
   YHR208W_folding => YHR208W_misfolding  (mitochondrion)

7194. YHR208W Misfolding
   YHR208W_misfolding => YHR208W_subunit  (mitochondrion)

7195. YHR215W_degradation_misfolding_c
   YHR215W_misfolding => YHR215W_subunit  (cytoplasm)

7196. r_YHR215W_subunit_degradation
   585 H2O + 585 ATP + YHR215W_subunit => 585 H+ + 585 phosphate + 24 L-glutamate + 8 L-methionine + 25 L-alanine + 16 L-glutamine + 585 ADP + 33 L-aspartate + 30 L-glycine + 15 L-arginine + 32 L-asparagine + 36 L-serine + 9 L-cysteine + 9 L-histidine + 22 L-isoleucine + 13 L-proline + 37 L-threonine + 7 L-tryptophan + 27 L-tyrosine + 32 L-leucine + 24 L-lysine + 26 L-phenylalanine + 26 L-valine  (cytoplasm)

7197. YHR215W M8 GLNG Golgi N linked glycosylation I sec Och1p complex
   10 GDP-alpha-D-mannose + YHR215W_M8 => 10 GDP + YHR215W_M8_GNG_G1  (Golgi)

7198. YHR215W M8 GLNG Golgi N linked glycosylation II sec MPOLI complex
   90 GDP-alpha-D-mannose + YHR215W_M8_GNG_G1 => 90 GDP + YHR215W_M8_GNG_G2  (Golgi)

7199. YHR215W M8 GLNG Golgi N linked glycosylation III sec MPoLII complex
   300 GDP-alpha-D-mannose + YHR215W_M8_GNG_G2 => 300 GDP + YHR215W_M8_GNG_G3  (Golgi)

7200. YHR215W M8 GLNG Golgi N linked glycosylation II sec Mnn1p Mnn2p Mnn5p complex
   10 GDP-alpha-D-mannose + YHR215W_M8_GNG_G3 => 10 GDP + YHR215W_M8_GNG_G4  (Golgi)

7201. YHR215W_M8_GNG_G4 Mature
   YHR215W_M8_GNG_G4 => YHR215W_M8_GNG_G4_mature  (Golgi)

7202. YIL006W folding into m
   YIL006W_peptide => YIL006W_folding  (mitochondrion)

7203. YIL006W Misfolding
   YIL006W_folding => YIL006W_misfolding  (mitochondrion)

7204. YIL006W Misfolding
   YIL006W_misfolding => YIL006W_subunit  (mitochondrion)

7205. YIL009W ERAD misfold sec Kar2p complex
   17 H2O + 17 ATP + YIL009W => 17 H+ + 17 phosphate + 17 ADP + YIL009W_misf  (endoplasmic reticulum)

7206. YIL009W_ERAD2B
   YIL009W_misf => YIL009W_misf_G1  (endoplasmic reticulum)

7207. YIL009W_ER no real function3
   YIL009W_misf_G1 => YIL009W_misf_G2  (endoplasmic reticulum)

7208. YIL009W_ER no real function4
   YIL009W_misf_G2 => YIL009W_misf_G3  (endoplasmic reticulum)

7209. YIL009W_GPImisfoldII
   YIL009W_misf_G3 => YIL009W_misf_G4  (endoplasmic reticulum)

7210. YIL009W_Survaliancecplx formation of misfoled protein_Yos9p_Hrd3p_Hrd1p_Usa1p_Der1p
   YIL009W_misf_G4 => YIL009W_misf_G5  (endoplasmic reticulum)

7211. YIL009W_cycle_accumulation
   YIL009W_misf => YIL009W_misf2  (endoplasmic reticulum)

7212. YIL009W cycle accumulation sec acc kar2p complex
   170 H2O + 170 ATP + YIL009W_misf2 => 170 H+ + 170 phosphate + 170 ADP + YIL009W_misfolding_acc  (endoplasmic reticulum)

7213. YIL009W ERAD sec Dsk2p Rad23p Uba1p complex
   YIL009W_misf_G6 => YIL009W_misfolding  (cytoplasm)

7214. YIL009W_degradation_misfolding_c
   YIL009W_misfolding => YIL009W_subunit  (cytoplasm)

7215. r_YIL009W_subunit_degradation
   902 H2O + 902 ATP + YIL009W_subunit => 902 H+ + 902 phosphate + 49 L-glutamate + 19 L-methionine + 45 L-alanine + 13 L-glutamine + 902 ADP + 29 L-aspartate + 51 L-glycine + 28 L-arginine + 29 L-asparagine + 44 L-serine + 10 L-cysteine + 16 L-histidine + 56 L-isoleucine + 28 L-proline + 34 L-threonine + 11 L-tryptophan + 27 L-tyrosine + 52 L-leucine + 67 L-lysine + 28 L-phenylalanine + 59 L-valine  (cytoplasm)

7216. YIL009W_s_COPII_normal_ERGL1A_sec_Sec12p_Sar1p_Sec23p_Sec24p_Erv29p_Bet1p_Bos1p_complex Pre budding complex forming for soluble proteins
   H2O + GTP + YIL009W => H+ + phosphate + GDP + YIL009W_COP_coated  (endoplasmic reticulum)

7217. YIL009W Mature
   YIL009W => YIL009W_mature  (Golgi)

7218. YIL010W_DSB_PDI_BIP_NEFS_complex Formation of folding complex with Kar2ATP and disulfide bond formation
   5.4 H2O + 5.4 ATP + YIL010W => 5.4 H+ + 5.4 phosphate + 5.4 ADP + YIL010W_Kar2ATPcplx  (endoplasmic reticulum)

7219. YIL010W DSB ERAD sec Dsk2p Rad23p Uba1p complex
   YIL010W_DSB_misf_G6 => YIL010W_misfolding  (cytoplasm)

7220. YIL010W_degradation_misfolding_c
   YIL010W_misfolding => YIL010W_subunit  (cytoplasm)

7221. r_YIL010W_subunit_degradation
   279 H2O + 279 ATP + YIL010W_subunit => 279 H+ + 279 phosphate + 19 L-glutamate + 3 L-methionine + 14 L-alanine + 7 L-glutamine + 279 ADP + 10 L-aspartate + 10 L-glycine + 12 L-arginine + 11 L-asparagine + 20 L-serine + 2 L-cysteine + 3 L-histidine + 12 L-isoleucine + 12 L-proline + 8 L-threonine + 4 L-tyrosine + 18 L-leucine + 25 L-lysine + 10 L-phenylalanine + 16 L-valine  (cytoplasm)

7222. YIL010W_DSB Mature
   YIL010W_DSB => YIL010W_DSB_mature  (Golgi)

7223. YIL013C_degradation_misfolding_c
   YIL013C_misfolding => YIL013C_subunit  (cytoplasm)

7224. r_YIL013C_subunit_degradation
   1834 H2O + 1834 ATP + YIL013C_subunit => 1834 H+ + 1834 phosphate + 69 L-glutamate + 33 L-methionine + 80 L-alanine + 51 L-glutamine + 1834 ADP + 67 L-aspartate + 69 L-glycine + 50 L-arginine + 71 L-asparagine + 124 L-serine + 33 L-cysteine + 35 L-histidine + 98 L-isoleucine + 52 L-proline + 86 L-threonine + 20 L-tryptophan + 65 L-tyrosine + 143 L-leucine + 76 L-lysine + 98 L-phenylalanine + 92 L-valine  (cytoplasm)

7225. YIL013C M8 GLNG Golgi N linked glycosylation I sec Och1p complex
   4 GDP-alpha-D-mannose + YIL013C_M8 => 4 GDP + YIL013C_M8_GNG_G1  (Golgi)

7226. YIL013C M8 GLNG Golgi N linked glycosylation II sec MPOLI complex
   36 GDP-alpha-D-mannose + YIL013C_M8_GNG_G1 => 36 GDP + YIL013C_M8_GNG_G2  (Golgi)

7227. YIL013C M8 GLNG Golgi N linked glycosylation III sec MPoLII complex
   120 GDP-alpha-D-mannose + YIL013C_M8_GNG_G2 => 120 GDP + YIL013C_M8_GNG_G3  (Golgi)

7228. YIL013C M8 GLNG Golgi N linked glycosylation II sec Mnn1p Mnn2p Mnn5p complex
   4 GDP-alpha-D-mannose + YIL013C_M8_GNG_G3 => 4 GDP + YIL013C_M8_GNG_G4  (Golgi)

7229. YIL013C_M8_GNG_G4 Mature
   YIL013C_M8_GNG_G4 => YIL013C_M8_GNG_G4_mature  (Golgi)

7230. YIL023C_degradation_misfolding_c
   YIL023C_misfolding => YIL023C_subunit  (cytoplasm)

7231. r_YIL023C_subunit_degradation
   422 H2O + 422 ATP + YIL023C_subunit => 422 H+ + 422 phosphate + 11 L-glutamate + 10 L-methionine + 27 L-alanine + 11 L-glutamine + 422 ADP + 11 L-aspartate + 24 L-glycine + 7 L-arginine + 12 L-asparagine + 35 L-serine + 3 L-cysteine + 18 L-histidine + 27 L-isoleucine + 10 L-proline + 21 L-threonine + 2 L-tryptophan + 5 L-tyrosine + 38 L-leucine + 10 L-lysine + 22 L-phenylalanine + 22 L-valine  (cytoplasm)

7232. YIL023C M8 GLNG Golgi N linked glycosylation I sec Och1p complex
   3 GDP-alpha-D-mannose + YIL023C_M8 => 3 GDP + YIL023C_M8_GNG_G1  (Golgi)

7233. YIL023C M8 GLNG Golgi N linked glycosylation II sec MPOLI complex
   27 GDP-alpha-D-mannose + YIL023C_M8_GNG_G1 => 27 GDP + YIL023C_M8_GNG_G2  (Golgi)

7234. YIL023C M8 GLNG Golgi N linked glycosylation III sec MPoLII complex
   90 GDP-alpha-D-mannose + YIL023C_M8_GNG_G2 => 90 GDP + YIL023C_M8_GNG_G3  (Golgi)

7235. YIL023C M8 GLNG Golgi N linked glycosylation II sec Mnn1p Mnn2p Mnn5p complex
   3 GDP-alpha-D-mannose + YIL023C_M8_GNG_G3 => 3 GDP + YIL023C_M8_GNG_G4  (Golgi)

7236. YIL023C_M8_GNG_G4 Mature
   YIL023C_M8_GNG_G4 => YIL023C_M8_GNG_G4_mature  (Golgi)

7237. YIL043C ERAD misfold sec Kar2p complex
   7 H2O + 7 ATP + YIL043C => 7 H+ + 7 phosphate + 7 ADP + YIL043C_misf  (endoplasmic reticulum)

7238. YIL043C_ERAD2B
   YIL043C_misf => YIL043C_misf_G1  (endoplasmic reticulum)

7239. YIL043C_ER no real function3
   YIL043C_misf_G1 => YIL043C_misf_G2  (endoplasmic reticulum)

7240. YIL043C_ER no real function4
   YIL043C_misf_G2 => YIL043C_misf_G3  (endoplasmic reticulum)

7241. YIL043C_GPImisfoldII
   YIL043C_misf_G3 => YIL043C_misf_G4  (endoplasmic reticulum)

7242. YIL043C sec Cue1p Ubc6p Ubc7p Hrd1p Hrd3p Der1p complex
   YIL043C_misf_G4 => YIL043C_misf_G5  (endoplasmic reticulum)

7243. YIL043C_ERADM2_sec_Cue1p_Ubc6p_Ubc7p_Doa10p_complex
   YIL043C_misf_G4 => YIL043C_misf_G5  (endoplasmic reticulum)

7244. YIL043C_cycle_accumulation
   YIL043C_misf => YIL043C_misf2  (endoplasmic reticulum)

7245. YIL043C cycle accumulation sec acc kar2p complex
   70 H2O + 70 ATP + YIL043C_misf2 => 70 H+ + 70 phosphate + 70 ADP + YIL043C_misfolding_acc  (endoplasmic reticulum)

7246. YIL043C ERAD sec Dsk2p Rad23p Uba1p complex
   YIL043C_misf_G6 => YIL043C_misfolding  (cytoplasm)

7247. YIL043C_degradation_misfolding_c
   YIL043C_misfolding => YIL043C_subunit  (cytoplasm)

7248. r_YIL043C_subunit_degradation
   341 H2O + 341 ATP + YIL043C_subunit => 341 H+ + 341 phosphate + 11 L-glutamate + 11 L-methionine + 12 L-alanine + 7 L-glutamine + 341 ADP + 18 L-aspartate + 22 L-glycine + 10 L-arginine + 10 L-asparagine + 15 L-serine + 2 L-cysteine + 8 L-histidine + 22 L-isoleucine + 17 L-proline + 16 L-threonine + L-tryptophan + 9 L-tyrosine + 21 L-leucine + 23 L-lysine + 10 L-phenylalanine + 19 L-valine  (cytoplasm)

7249. YIL043C_COPII_TransM_ERGL1B_sec_Sec12p_Sar1p_Sec23p_Sec24p_Bet1p_Bos1p_complex Pre budding complex forming for soluble proteins
   H2O + GTP + YIL043C => H+ + phosphate + GDP + YIL043C_COP_coated  (endoplasmic reticulum)

7250. YIL043C Mature
   YIL043C => YIL043C_mature  (Golgi)

7251. YIL048W ERAD misfold sec Kar2p complex
   29 H2O + 29 ATP + YIL048W => 29 H+ + 29 phosphate + 29 ADP + YIL048W_misf  (endoplasmic reticulum)

7252. YIL048W_ERAD2B
   YIL048W_misf => YIL048W_misf_G1  (endoplasmic reticulum)

7253. YIL048W_ER no real function3
   YIL048W_misf_G1 => YIL048W_misf_G2  (endoplasmic reticulum)

7254. YIL048W_ER no real function4
   YIL048W_misf_G2 => YIL048W_misf_G3  (endoplasmic reticulum)

7255. YIL048W_GPImisfoldII
   YIL048W_misf_G3 => YIL048W_misf_G4  (endoplasmic reticulum)

7256. YIL048W sec Cue1p Ubc6p Ubc7p Hrd1p Hrd3p Der1p complex
   YIL048W_misf_G4 => YIL048W_misf_G5  (endoplasmic reticulum)

7257. YIL048W_ERADM2_sec_Cue1p_Ubc6p_Ubc7p_Doa10p_complex
   YIL048W_misf_G4 => YIL048W_misf_G5  (endoplasmic reticulum)

7258. YIL048W_cycle_accumulation
   YIL048W_misf => YIL048W_misf2  (endoplasmic reticulum)

7259. YIL048W cycle accumulation sec acc kar2p complex
   290 H2O + 290 ATP + YIL048W_misf2 => 290 H+ + 290 phosphate + 290 ADP + YIL048W_misfolding_acc  (endoplasmic reticulum)

7260. YIL048W ERAD sec Dsk2p Rad23p Uba1p complex
   YIL048W_misf_G6 => YIL048W_misfolding  (cytoplasm)

7261. YIL048W_degradation_misfolding_c
   YIL048W_misfolding => YIL048W_subunit  (cytoplasm)

7262. r_YIL048W_subunit_degradation
   1496 H2O + 1496 ATP + YIL048W_subunit => 1496 H+ + 1496 phosphate + 60 L-glutamate + 26 L-methionine + 65 L-alanine + 41 L-glutamine + 1496 ADP + 73 L-aspartate + 47 L-glycine + 49 L-arginine + 60 L-asparagine + 104 L-serine + 17 L-cysteine + 29 L-histidine + 79 L-isoleucine + 37 L-proline + 79 L-threonine + 12 L-tryptophan + 44 L-tyrosine + 129 L-leucine + 68 L-lysine + 52 L-phenylalanine + 81 L-valine  (cytoplasm)

7263. YIL048W_COPII_TransM_ERGL1B_sec_Sec12p_Sar1p_Sec23p_Sec24p_Bet1p_Bos1p_complex Pre budding complex forming for soluble proteins
   H2O + GTP + YIL048W => H+ + phosphate + GDP + YIL048W_COP_coated  (endoplasmic reticulum)

7264. YIL048W Mature
   YIL048W => YIL048W_mature  (Golgi)

7265. YIL066C_DSB_PDI_BIP_NEFS_complex Formation of folding complex with Kar2ATP and disulfide bond formation
   21.75 H2O + 21.75 ATP + YIL066C => 21.75 H+ + 21.75 phosphate + 21.75 ADP + YIL066C_Kar2ATPcplx  (endoplasmic reticulum)

7266. YIL066C DSB ERAD sec Dsk2p Rad23p Uba1p complex
   YIL066C_DSB_misf_G6 => YIL066C_misfolding  (cytoplasm)

7267. YIL066C_degradation_misfolding_c
   YIL066C_misfolding => YIL066C_subunit  (cytoplasm)

7268. r_YIL066C_subunit_degradation
   1129 H2O + 1129 ATP + YIL066C_subunit => 1129 H+ + 1129 phosphate + 58 L-glutamate + 27 L-methionine + 70 L-alanine + 34 L-glutamine + 1129 ADP + 49 L-aspartate + 48 L-glycine + 39 L-arginine + 41 L-asparagine + 66 L-serine + 13 L-cysteine + 19 L-histidine + 58 L-isoleucine + 41 L-proline + 61 L-threonine + 12 L-tryptophan + 37 L-tyrosine + 67 L-leucine + 51 L-lysine + 31 L-phenylalanine + 48 L-valine  (cytoplasm)

7269. YIL066C_DSB Mature
   YIL066C_DSB => YIL066C_DSB_mature  (Golgi)

7270. YIL094C folding into m
   YIL094C_peptide => YIL094C_folding  (mitochondrion)

7271. YIL094C Misfolding
   YIL094C_folding => YIL094C_misfolding  (mitochondrion)

7272. YIL094C Misfolding
   YIL094C_misfolding => YIL094C_subunit  (mitochondrion)

7273. YIL099W ERAD misfold sec Kar2p complex
   14 H2O + 14 ATP + YIL099W => 14 H+ + 14 phosphate + 14 ADP + YIL099W_misf  (endoplasmic reticulum)

7274. YIL099W_ERAD2B
   YIL099W_misf => YIL099W_misf_G1  (endoplasmic reticulum)

7275. YIL099W_ER no real function3
   YIL099W_misf_G1 => YIL099W_misf_G2  (endoplasmic reticulum)

7276. YIL099W_ER no real function4
   YIL099W_misf_G2 => YIL099W_misf_G3  (endoplasmic reticulum)

7277. YIL099W_GPImisfoldII
   YIL099W_misf_G3 => YIL099W_misf_G4  (endoplasmic reticulum)

7278. YIL099W_Survaliancecplx formation of misfoled protein_Yos9p_Hrd3p_Hrd1p_Usa1p_Der1p
   YIL099W_misf_G4 => YIL099W_misf_G5  (endoplasmic reticulum)

7279. YIL099W_cycle_accumulation
   YIL099W_misf => YIL099W_misf2  (endoplasmic reticulum)

7280. YIL099W cycle accumulation sec acc kar2p complex
   140 H2O + 140 ATP + YIL099W_misf2 => 140 H+ + 140 phosphate + 140 ADP + YIL099W_misfolding_acc  (endoplasmic reticulum)

7281. YIL099W ERAD sec Dsk2p Rad23p Uba1p complex
   YIL099W_misf_G6 => YIL099W_misfolding  (cytoplasm)

7282. YIL099W_degradation_misfolding_c
   YIL099W_misfolding => YIL099W_subunit  (cytoplasm)

7283. r_YIL099W_subunit_degradation
   686 H2O + 686 ATP + YIL099W_subunit => 686 H+ + 686 phosphate + 22 L-glutamate + 8 L-methionine + 36 L-alanine + 25 L-glutamine + 686 ADP + 37 L-aspartate + 37 L-glycine + 16 L-arginine + 34 L-asparagine + 47 L-serine + 2 L-cysteine + 14 L-histidine + 37 L-isoleucine + 22 L-proline + 32 L-threonine + 13 L-tryptophan + 23 L-tyrosine + 50 L-leucine + 16 L-lysine + 28 L-phenylalanine + 30 L-valine  (cytoplasm)

7284. YIL099W_s_COPII_normal_ERGL1A_sec_Sec12p_Sar1p_Sec23p_Sec24p_Erv29p_Bet1p_Bos1p_complex Pre budding complex forming for soluble proteins
   H2O + GTP + YIL099W => H+ + phosphate + GDP + YIL099W_COP_coated  (endoplasmic reticulum)

7285. YIL099W Mature
   YIL099W => YIL099W_mature  (Golgi)

7286. YIL111W folding into m
   YIL111W_peptide => YIL111W_folding  (mitochondrion)

7287. YIL111W Misfolding
   YIL111W_folding => YIL111W_misfolding  (mitochondrion)

7288. YIL111W Misfolding
   YIL111W_misfolding => YIL111W_subunit  (mitochondrion)

7289. YIL124W ERAD misfold sec Kar2p complex
   7 H2O + 7 ATP + YIL124W => 7 H+ + 7 phosphate + 7 ADP + YIL124W_misf  (endoplasmic reticulum)

7290. YIL124W_ERAD2B
   YIL124W_misf => YIL124W_misf_G1  (endoplasmic reticulum)

7291. YIL124W_ER no real function3
   YIL124W_misf_G1 => YIL124W_misf_G2  (endoplasmic reticulum)

7292. YIL124W_ER no real function4
   YIL124W_misf_G2 => YIL124W_misf_G3  (endoplasmic reticulum)

7293. YIL124W_GPImisfoldII
   YIL124W_misf_G3 => YIL124W_misf_G4  (endoplasmic reticulum)

7294. YIL124W_Survaliancecplx formation of misfoled protein_Yos9p_Hrd3p_Hrd1p_Usa1p_Der1p
   YIL124W_misf_G4 => YIL124W_misf_G5  (endoplasmic reticulum)

7295. YIL124W_cycle_accumulation
   YIL124W_misf => YIL124W_misf2  (endoplasmic reticulum)

7296. YIL124W cycle accumulation sec acc kar2p complex
   70 H2O + 70 ATP + YIL124W_misf2 => 70 H+ + 70 phosphate + 70 ADP + YIL124W_misfolding_acc  (endoplasmic reticulum)

7297. YIL124W ERAD sec Dsk2p Rad23p Uba1p complex
   YIL124W_misf_G6 => YIL124W_misfolding  (cytoplasm)

7298. YIL124W_degradation_misfolding_c
   YIL124W_misfolding => YIL124W_subunit  (cytoplasm)

7299. r_YIL124W_subunit_degradation
   386 H2O + 386 ATP + YIL124W_subunit => 386 H+ + 386 phosphate + 14 L-glutamate + 9 L-methionine + 29 L-alanine + 9 L-glutamine + 386 ADP + 16 L-aspartate + 20 L-glycine + 12 L-arginine + 16 L-asparagine + 19 L-serine + 4 L-cysteine + 3 L-histidine + 18 L-isoleucine + 15 L-proline + 13 L-threonine + L-tryptophan + 11 L-tyrosine + 25 L-leucine + 27 L-lysine + 17 L-phenylalanine + 20 L-valine  (cytoplasm)

7300. YIL124W_s_COPII_normal_ERGL1A_sec_Sec12p_Sar1p_Sec23p_Sec24p_Erv29p_Bet1p_Bos1p_complex Pre budding complex forming for soluble proteins
   H2O + GTP + YIL124W => H+ + phosphate + GDP + YIL124W_COP_coated  (endoplasmic reticulum)

7301. YIL124W Mature
   YIL124W => YIL124W_mature  (Golgi)